One subsystem of Path2Models BMID000000142303, a genome-scale metabolic model of Bifidobacterium animalis subsp. lactis Bi-07: 1 reaction and 1 gene.
The model assigns no subsystems; reactions are grouped by the KEGG pathway of their KEGG reaction, so a group may be only a fragment of its pathway. Arrows are two-way because the pipeline did not curate directions.

- (KDO)2-(lauroyl)-lipid IVA + holo-[acyl-carrier protein] <-> a dodecanoyl-[acp] + (KDO)2-lipid IVA in the intracellular. R05146 (EC 2.3.1.-), encoded by W91_0847.

Subsystem: Lipopolysaccharide biosynthesis